A KEGG organism pathway
Organism: Borreliella garinii SZ (Prokaryotes > Bacteria > Spirochaetota > Borreliella)
Derived from the reference map by orthology, which does not show that the pathway is active here.

[Reactions]
* Acetyl-CoA <=> Acetoacetyl-CoA. 2 Acetyl-CoA <=> CoA + Acetoacetyl-CoA (R00238, EC 2.3.1.9). Catalysed by acetyl-CoA C-acetyltransferase: X921_03775.
* Acetyl-CoA + Acetoacetyl-CoA => (S)-3-Hydroxy-3-methylglutaryl-CoA. (S)-3-Hydroxy-3-methylglutaryl-CoA + CoA <=> Acetyl-CoA + H2O + Acetoacetyl-CoA (R01978, EC 2.3.3.10). Catalysed by hydroxymethylglutaryl-CoA synthase: X921_00820.

This pathway is Valine, leucine and isoleucine degradation - Borreliella garinii SZ.
KEGG pathway bgs00280
Class: Metabolism > Amino acid metabolism
